AGORA2 Streptococcus pneumoniae GA17719: Glycine, serine, alanine, and threonine metabolism
Organism: Streptococcus pneumoniae GA17719
11 reactions and 8 genes.

1. aspartate kinase, irreversible (ASPKi)
   L-aspartate + ATP => 4-Phospho-L-aspartate + ADP  (cytosol)
   Genes: 760792.3.1349.peg

2. aspartate-semialdehyde dehydrogenase (ASAD), EC 1.2.1.11
   L-Aspartate 4-semialdehyde + Nicotinamide adenine dinucleotide phosphate + hydrogenphosphate <=> 4-Phospho-L-aspartate + proton + Nicotinamide adenine dinucleotide phosphate - reduced  (cytosol)
   Genes: 760792.3.1434_2.peg

3. homoserine dehydrogenase (NADH) (HSDx), EC 1.1.1.3
   L-homoserine + Nicotinamide adenine dinucleotide <=> L-Aspartate 4-semialdehyde + proton + Nicotinamide adenine dinucleotide - reduced  (cytosol)
   Genes: 760792.3.1696.peg

4. homoserine dehydrogenase (NADPH) (HSDy), EC 1.1.1.3
   L-homoserine + Nicotinamide adenine dinucleotide phosphate <=> L-Aspartate 4-semialdehyde + proton + Nicotinamide adenine dinucleotide phosphate - reduced  (cytosol)
   Genes: 760792.3.1696.peg

5. homoserine kinase (HSK), EC 2.7.1.39
   ATP + L-homoserine => ADP + proton + O-phosphonato-L-homoserine(2-)  (cytosol)
   Genes: 760792.3.1695_6.peg

6. Threonine Synthase (THRS), EC 4.2.3.1
   Water + O-phosphonato-L-homoserine(2-) => hydrogenphosphate + L-threonine  (cytosol)
   Genes: 760792.3.2027.peg

7. L-Threonine Deaminase (THRD_L), EC 4.3.1.19
   L-threonine => 2-Oxobutanoate + Ammonium  (cytosol)
   Genes: 760792.3.1313_1.peg

8. 3-Phospho-D-glycerateNAD+ 2-oxidoreductase (PGCDr), EC 1.1.1.95
   3-Phospho-D-glycerate + Nicotinamide adenine dinucleotide <=> 3-phosphonatooxypyruvate(3-) + proton + Nicotinamide adenine dinucleotide - reduced  (cytosol)

9. Phosphoserine Transaminase (PSERT), EC 2.6.1.52
   3-phosphonatooxypyruvate(3-) + L-glutamate => 2-Oxoglutarate + O-Phospho-L-serine  (cytosol)

10. Phosphoserine Phosphatase (L-Serine) (PSP_L), EC 3.1.3.3
   Water + O-Phospho-L-serine => hydrogenphosphate + L-serine  (cytosol)
   Genes: 760792.3.1534_4.peg

11. Glycine Hydroxymethyltransferase, Reversible (GHMT2r), EC 2.1.2.1
   L-serine + 5,6,7,8-Tetrahydrofolate <=> Glycine + Water + 5,10-Methylenetetrahydrofolate  (cytosol)
   Genes: 760792.3.1443.peg